allOutput (diCenzo-GC/S_meliloti_pSymA_swapping): Streptomycin biosynthesis
Organism: an organism or community that the file does not name
7 reactions and 19 genes.
The model file names no subsystems; reactions are grouped by the subsystem or pathway that their identifiers have in BiGG, VMH, KEGG or MetaCyc, so a group may be only a fragment of its pathway.

reaction | equation | compartment | EC | gene rule | PMID
rxn00216_c0: ATP:D-glucose 6-phosphotransferase | D-Glucose + ATP ⇌ ADP + D-glucose-6-phosphate | cytosol | 2.7.1.1, 2.7.1.2 | Annotation_Ak83.CDS.14300 | -
rxn00883_c0: 1D-myo-Inositol 3-phosphate phosphahydrolase | H2O + Inositol 3-phosphate → H+ + Phosphate + L-Inositol | cytosol | 3.1.3.25 | Annotation_Ak83.CDS.13641 or Annotation_Ak83.CDS.9297 or Annotation_Ak83.CDS.9489 or Annotation_Ak83.CDS.2120 | -
rxn00879_c0: myo-Inositol:NAD+ 2-oxidoreductase | NAD + L-Inositol ⇌ NADH + H+ + 2-Inosose | cytosol | 1.1.1.18 | Annotation_Ak83.CDS.10004 | -
rxn01675_c0: dTTP:alpha-D-glucose-1-phosphate thymidylyltransferase | TTP + Glucose-1-phosphate ⇌ PPi + dTDPglucose | cytosol | 2.7.7.24 | Annotation_Ak83.CDS.10287 or (Annotation_Ak83.CDS.10771 or Annotation_Ak83.CDS.10620) | -
rxn01997_c0: dTDPglucose 4,6-hydro-lyase | dTDPglucose → H2O + dTDP-4-oxo-6-deoxy-D-glucose | cytosol | 4.2.1.46 | (Annotation_Ak83.CDS.10285 or Annotation_Ak83.CDS.9416 or Annotation_Ak83.CDS.9951 or Annotation_Ak83.CDS.9207) or (Annotation_Ak83.CDS.10622) | -
rxn02000_c0: dTDP-4-dehydro-6-deoxy-D-glucose 3,5-epimerase | dTDP-4-oxo-6-deoxy-D-glucose ⇌ dTDP-4-oxo-L-rhamnose | cytosol | 5.1.3.13 | (Annotation_Ak83.CDS.10286 or Annotation_Ak83.CDS.9949) or (Annotation_Ak83.CDS.10621) | -
rxn02003_c0: dTDP-6-deoxy-L-mannose:NADP+ 4-oxidoreductase | NADP + dTDP-rhamnose ⇌ NADPH + H+ + dTDP-4-oxo-L-rhamnose | cytosol | 1.1.1.133 | Annotation_Ak83.CDS.10284 or (Annotation_Ak83.CDS.10623) | -

Genes: Annotation_Ak83.CDS.10004, Annotation_Ak83.CDS.14300, Annotation_Ak83.CDS.13641, Annotation_Ak83.CDS.9297, Annotation_Ak83.CDS.9489, Annotation_Ak83.CDS.2120, Annotation_Ak83.CDS.10287, Annotation_Ak83.CDS.10771, Annotation_Ak83.CDS.10620, Annotation_Ak83.CDS.10285, Annotation_Ak83.CDS.9416, Annotation_Ak83.CDS.9951, Annotation_Ak83.CDS.9207, Annotation_Ak83.CDS.10622, Annotation_Ak83.CDS.10286, Annotation_Ak83.CDS.9949, Annotation_Ak83.CDS.10621, Annotation_Ak83.CDS.10284, Annotation_Ak83.CDS.10623